Pathway: Protein export - Riemerella anatipestifer RA-CH-2
KEGG pathway rae03060
Organism: Riemerella anatipestifer RA-CH-2 (Prokaryotes > Bacteria > Bacteroidota > Riemerella)
The steps and any description are KEGG's general ones. This genome's genes are matched to them by orthology.
Class: Genetic Information Processing > Folding, sorting and degradation

The protein export is the active transport of proteins from the cytoplasm to the exterior of the cell, or to the periplasmic compartment in Gram-negative bacteria. The sec dependent pathway is the general protein export system that transports newly synthesized proteins into or across the cell membrane. The translocation channel is formed from a conserved trimeric membrane protein complex, called the Sec61/SecY complex. The twin-arginine translocation (Tat) pathway is another protein transport system that transports folded proteins in bacteria, archaea, and chloroplasts. Many Tat systems comprise three functionally different membrane proteins, TatA, TatB, and TatC, but TatA and TatE seem to have overlapping functions, with TatA having by far the more important role.

## Genes
- G148_0733: Preprotein translocase subunit SecY [K03076]
- G148_0043: hypothetical protein [K03073]
- G148_1423: hypothetical protein [K03075]
- G148_1267: Preprotein translocase subunit SecD [K12257]
- G148_0122: Preprotein translocase subunit YajC [K03210]
- G148_0844: hypothetical protein [K03217]
- G148_0259: Preprotein translocase subunit SecA (ATPase, RNA helicase) [K03070; EC 7.4.2.8]
- G148_1353: Signal recognition particle GTPase [K03106; EC 3.6.5.4]
- G148_0392: Signal recognition particle GTPase [K03110]
- G148_0100: Sec-independent protein secretion pathway components [K03116]
- G148_0101: Sec-independent protein secretion pathway components [K03116]
- G148_1526: hypothetical protein [K03118]
- G148_1506: Signal peptidase I [K03100; EC 3.4.21.89]
- G148_0481: hypothetical protein [K03101; EC 3.4.23.36]
